O-glycan degradation in Lactobacillus paracasei subsp paracasei Lpp230
Subsystem of AGORA2 Lactobacillus paracasei subsp paracasei Lpp230, a genome-scale metabolic model of Lactobacillus paracasei subsp paracasei Lpp230, version 2.01. It holds 5 reactions and 5 genes.
Reactions are grouped by the subsystem they have in other AGORA2 strains.

1. GD1b synthase (GD1BS)
   CMP-N-acetyl-beta-neuraminate(2-) + ganglioside GM1 <=> CMP + GD1b + H+  (cytoplasm)
   Genes: LPP230_RS05375

2. GD2 synthase (GD2S)
   N-Acetyl-D-galactosaminyl-1,4-beta-N-acetylneuraminyl-2,3-alpha-D- galactosyl-1,4-beta-D-glucosylceramide + CMP-N-acetyl-beta-neuraminate(2-) <=> CMP + GD2 + H+  (cytoplasm)
   Genes: LPP230_RS05375

3. GQ1 synthase (GQ1S)
   CMP-N-acetyl-beta-neuraminate(2-) + GT1a <=> CMP + GQ1 + H+  (cytoplasm)
   Genes: LPP230_RS05375

4. GT1b synthase (GT1BS)
   CMP-N-acetyl-beta-neuraminate(2-) + N-acetylneuraminosyl-D-galactosyl-N-acetyl-D-galactosaminyl-(N-acetylneuraminosyl)-D-galactosyl-D-glucosylceramide dianion <=> CMP + GT1b + H+  (cytoplasm)
   Genes: LPP230_RS05375

5. Sialidase, Cytosol (Neu2) (NEU23)
   GT1b + H2O => N-acetylneuraminate + GD1b  (cytoplasm)
   Genes: LPP230_RS03165 or LPP230_RS05645 or WP_016384646.1 or WP_003593085.1